Primary bile acid biosynthesis in Hoylesella buccalis ATCC 35310
Subsystem of 679190.3 (emmamglass/bacterialvaginosis_interactions), a genome-scale metabolic model of Hoylesella buccalis ATCC 35310. It holds 5 reactions and 1 gene.
The model file names no subsystems; reactions are grouped by the subsystem or pathway that their identifiers have in BiGG, VMH, KEGG or MetaCyc, so a group may be only a fragment of its pathway.
Identifiers like pep:AQ505_11920 are KEGG genes, often of other species, which seem to stand in for this genome's matching genes.

reaction | equation | compartment | EC | gene rule | PMID
rxn13980_c: cholest-5-ene-3beta,7alpha,25-triol:NAD+ 3-oxidoreductase | 7alpha,25-Dihydroxycholesterol + NAD <=> 7alpha,25-Dihydroxy-4-cholesten-3-one + NADH + H+ | cytosol | 1.1.1.181 | pep:AQ505_11920 | -
rxn16862_c: 3beta-hydroxy-delta5-C27-steroid oxidoreductase | 7alpha-Hydroxycholesterol + NAD <=> 7alpha-Hydroxycholest-4-en-3-one + NADH + H+ | cytosol | 1.1.1.181 | pep:AQ505_11920 | -
rxn14049_c: 3beta,7alpha-dihydroxy-5-cholestenoate:NAD+ 3-oxidoreductase | 3beta,7alpha-Dihydroxy-5-cholestenoate + NAD <=> 7alpha-Hydroxy-3-oxo-4-cholestenoate + NADH + H+ | cytosol | 1.1.1.181 | pep:AQ505_11920 | -
rxn14174_c: 7alpha,27-dihydroxycholesterol:NAD+ 3-oxidoreductase | 7alpha,27-Dihydroxycholesterol + NAD <=> 7alpha,26-Dihydroxy-4-cholesten-3-one + NADH + H+ | cytosol | 1.1.1.181 | pep:AQ505_11920 | -
rxn14319_c: (24S)-cholest-5-ene-3beta,7alpha,24-triol:NAD+ 3-oxidoreductase | (24S)-Cholest-5-ene-3beta,7alpha,24-triol + NAD <=> 7alpha,24-Dihydroxy-4-cholesten-3-one + NADH + H+ | cytosol | 1.1.1.181 | pep:AQ505_11920 | -